One subsystem of AGORA2 Bacillus cereus K 5975c, a genome-scale metabolic model of Bacillus cereus K 5975c, version 2.01: 83 reactions and 68 genes.

1. R07384
   CMP + 2 H+ + Plasmenylethanolamine <=> 1-Alkenyl-2-acylglycerol + CDP-ethanolamine(1-)  (cytosol)
   Genes: WP_000893058.1 or IGY_RS08130

2. Plasmenylethanolamine ethanolamine phosphohydrolase
   H2O + Plasmenylethanolamine <=> 1-Alkenyl-2-acylglycerol + O-phosphonatoethanaminium(1-)  (cytosol)
   Genes: WP_000730997.1

3. CDP-glycerol polyglycerophosphate glycerophosphotransferase
   N-Acetyl-beta-D-mannosaminyl-1,4-N-acetyl-D- glucosaminyldiphosphoundecaprenol + 45 CDPglycerol <=> 45 CMP + 45 H+ + Prenol-45n teichoic acid  (cytosol)

4. D-alanine-polyphosphoribitol ligase
   45 D-alanine + 45 ATP + Prenol-45n teichoic acid => 45 AMP + 45 H2O + 45 Diphosphate + Prenol-45n teichoic acid-alanine substituted  (cytosol)
   Genes: IGY_RS20765 and IGY_RS20760 and (IGY_RS20770 or WP_000807310.1) and (IGY_RS13725 or IGY_RS20775)

5. Teichoic acid D-alanine substituted export
   Peptidoglycan polymer (n-1 subunits) + Prenol-45n teichoic acid-alanine substituted <=> glycerol teichoic acid (n=45), linked, D-ala substituted + Undecaprenyl phosphate  (cytosol)

6. UDP-N-acetylglucosamine:undecaprenylphosphate N-acetylglucosamine -1-phosphate transferase, EC 2.7.8.33
   UDP-N-acetyl-alpha-D-glucosamine(2-) + Undecaprenyl phosphate => UMP + Undecaprenyl diphospho N-acetyl-glucosamine  (cytosol)
   Genes: IGY_RS01895

7. Minor teichoic acid synthesis (n=30)
   H2O + 30 UDP-N-acetyl-D-galactosamine(2-) + 30 UDPglucose <=> minor teichoic acid (acetylgalactosamine glucose phosphate, n=30) + 30 UDP + 30 UMP  (cytosol)

8. teichuronic acid n=45 unlinked GalNAc-GlcA repeated
   45 UDP-N-acetyl-D-galactosamine(2-) + 45 UDP-D-glucuronate <=> 45 H+ + teichuronic acid (GlcA + GalNac, 45 repeating unit) + 45 UDP + 45 UMP  (cytosol)
   Genes: IGY_RS19690 and (IGY_RS19695 or IGY_RS29160) and unknown gene and IGY_RS29170 and unknown genes

9. phospho-N-acetylmuramoyl-pentapeptide-transferase (gamma-glutamate), EC 2.7.8.13
   UDP-N-acetylmuramoyl-L-alanyl-gamma-D-glutamyl-L-lysyl-D-alanyl-D-alanine + Undecaprenyl phosphate => Undecaprenyl-diphospho-N-acetylmuramoyl-L-alanyl-gamma-D-glutamyl-L-lysyl-D-alanyl-D-alanine + UMP  (cytosol)
   Genes: WP_000893058.1 or IGY_RS08130

10. UDP-N-acetylglucosamine-N-acetylmuramyl-(pentapeptide)pyrophosphoryl-undecaprenol N-acetylglucosamine transferase, EC 2.4.1.227
   Undecaprenyl-diphospho-N-acetylmuramoyl-L-alanyl-gamma-D-glutamyl-L-lysyl-D-alanyl-D-alanine + UDP-N-acetyl-alpha-D-glucosamine(2-) => H+ + Undecaprenyl-diphospho-N-acetylmuramoyl-(N-acetylglucosamine)-L-alanyl-gamma-D-glutamyl-L-lysyl-D-alanyl-D-alanine + UDP  (cytosol)
   Genes: WP_000724741.1 or IGY_RS09310 or WP_014894899.1 or WP_000047566.1 or IGY_RS08145 or IGY_RS06440

11. glutamine synthetase (uaaGgla), EC 6.3.1.2
   ATP + Ammonium + Undecaprenyl-diphospho-N-acetylmuramoyl-(N-acetylglucosamine)-L-alanyl-gamma-D-glutamyl-L-lysyl-D-alanyl-D-alanine => ADP + H+ + phosphate + Undecaprenyl-diphospho-N-acetylmuramoyl-(N-acetylglucosamine)-L-alanyl-D-isoglutaminyl-L-lysyl-D-alanyl-D-alanine  (cytosol)
   Genes: IGY_RS09565

12. phospho-N-acetylmuramoyl-pentapeptide-transferase (meso-2,6-diaminopimelate), EC 2.7.8.13
   Undecaprenyl phosphate + UDP-N-acetylmuramoyl-L-alanyl-D-glutamyl-meso-2,6-diaminopimeloyl-D-alanyl-D-alanine => Undecaprenyl-diphospho-N-acetylmuramoyl-L-alanyl-D-glutamyl-meso-2,6-diaminopimeloyl-D-alanyl-D-alanine + UMP  (cytosol)
   Genes: WP_000893058.1 or IGY_RS08130

13. UDP-N-acetylglucosamine-N-acetylmuramyl-(pentapeptide)pyrophosphoryl-undecaprenol N-acetylglucosamine transferase, EC 2.4.1.227
   UDP-N-acetyl-alpha-D-glucosamine(2-) + Undecaprenyl-diphospho-N-acetylmuramoyl-L-alanyl-D-glutamyl-meso-2,6-diaminopimeloyl-D-alanyl-D-alanine => H+ + Undecaprenyl-diphospho-N-acetylmuramoyl-(N-acetylglucosamine)-L-ala-D-glu-meso-2,6-diaminopimeloyl-D-ala-D-ala + UDP  (cytosol)
   Genes: IGY_RS09310 or WP_000724741.1 or IGY_RS08145 or IGY_RS06440 or WP_014894899.1 or WP_000047566.1

14. glutamine synthetase (uaagmda), EC 6.3.1.2
   ATP + Ammonium + Undecaprenyl-diphospho-N-acetylmuramoyl-(N-acetylglucosamine)-L-ala-D-glu-meso-2,6-diaminopimeloyl-D-ala-D-ala => ADP + H+ + phosphate + Undecaprenyl-diphospho-N-acetylmuramoyl-(N-acetylglucosamine)-L-alanyl-D-glutaminyl-meso-2,6-diaminopimeloyl-D-alanyl-D-alanine  (cytosol)
   Genes: IGY_RS09565

15. Peptidoglycan subunit synthesis
   Peptidoglycan polymer (n-1 subunits) + H+ + Undecaprenyl-diphospho-N-acetylmuramoyl-(N-acetylglucosamine)-L-ala-D-glu-meso-2,6-diaminopimeloyl-D-ala-D-ala => Peptidoglycan polymer (n subunits) + CO2 + Undecaprenyl diphosphate  (cytosol)
   Genes: IGY_RS20355 or IGY_RS19890 or IGY_RS00990 or IGY_RS22120

16. undecaprenyl-diphosphatase, EC 3.6.1.27
   H2O + Undecaprenyl diphosphate => H+ + phosphate + Undecaprenyl phosphate  (cytosol)
   Genes: WP_001110130.1 or WP_000796263.1 or IGY_RS25985 or IGY_RS20700 or WP_016078828.1 or IGY_RS14430 or WP_016078081.1 or WP_001279949.1 or IGY_RS24195

17. Teichoic acid glucose substituted export
   Peptidoglycan polymer (n-1 subunits) + Prenol-45n teichoic acid-glucose substituted <=> glycerol teichoic acid (n=45), linked, glucose substituted + Undecaprenyl phosphate  (cytosol)

18. Teichoic acid unsubstituted export
   Peptidoglycan polymer (n-1 subunits) + Prenol-45n teichoic acid <=> glycerol teichoic acid (n=45), linked, unsubstituted + Undecaprenyl phosphate  (cytosol)

19. Polyglycerol-phosphate alpha-glucosyltransferase
   Prenol-45n teichoic acid + 45 UDPglucose <=> 45 H+ + Prenol-45n teichoic acid-glucose substituted + 45 UDP  (cytosol)
   Genes: IGY_RS00770

20. Ethanolamine ammonia-lyase, EC 4.3.1.7
   Ethanolamine => Acetaldehyde + Ammonium  (cytosol)
   Genes: IGY_RS25925 or WP_000625682.1 or IGY_RS22950 or WP_016078039.1

21. glucosamine-1-phosphate N-acetyltransferase, EC 2.3.1.157
   Acetyl-CoA + D-Glucosamine 1-phosphate => N-Acetyl-D-glucosamine 1-phosphate + CoA + H+  (cytosol)
   Genes: 1053217.3.30_5_4.peg

22. glutamine synthetase (uaaAgld), EC 6.3.1.2
   ATP + Ammonium + Undecaprenyl-diphospho-N-acetylmuramoyl-(N-acetylglucosamine)-L-alanyl-D-glutamyl-L-lysyl-D-alanyl-D-alanine => ADP + H+ + phosphate + Undecaprenyl-diphospho-N-acetylmuramoyl-(N-acetylglucosamine)-L-alanyl-D-glutaminyl-L-lysyl-D-alanyl-D-alanine  (cytosol)
   Genes: IGY_RS09565

23. Hexadecanoyl(palmitoyl)-glycerol-3-phosphate O-acyltransferase
   Glycerol 3-phosphate + fa6coa,Iso-C16:0 CoA Isohexadecanoyl-CoA <=> 1-hexadecanoyl-sn-glycerol 3-phosphate + CoA  (cytosol)
   Genes: (WP_000610879.1 or WP_000258974.1) or (IGY_RS08440 and IGY_RS10055)

24. isoheptadecanoyl-UDP-glucosyltransferase (monoglucosyl)
   1,2-Diisoheptadecanoyl-sn-glycerol + UDPglucose <=> H+ + Monoglucosyl-1,2 diisoheptadecanoylglycerol + UDP  (cytosol)
   Genes: IGY_RS25110

25. isoheptadecanoyl-UDP-glucosyltransferase (diglucosyl)
   Monoglucosyl-1,2 diisoheptadecanoylglycerol + UDPglucose <=> Diglucosyl-1,2 diisoheptadecanoylglycerol + H+ + UDP  (cytosol)
   Genes: IGY_RS25110

26. isoheptadecanoyl-lipoteichoic acid synthesis (n=24), linked, unsubstituted, EC 2.7.8.12
   24 CDPglycerol + Diglucosyl-1,2 diisoheptadecanoylglycerol <=> 24 CMP + 24 H+ + Isoheptadecanoyllipoteichoic acid (n=24), linked, unsubstituted  (cytosol)

27. Isoheptadecanoyl-lipoteichoic acid synthesis n=24 linked glucose substituted
   Isoheptadecanoyllipoteichoic acid (n=24), linked, unsubstituted + 24 UDPglucose <=> 24 H+ + Isoheptadecanoyllipoteichoic acid (n=24), linked, glucose substituted + 24 UDP  (cytosol)
   Genes: IGY_RS00770

28. Isoheptadecanoyl-lipoteichoic acid synthesis n=24 unlinked D-alanine substituted
   24 D-alanine + 24 ATP + Isoheptadecanoyllipoteichoic acid (n=24), linked, unsubstituted => 24 AMP + 24 H2O + Isoheptadecanoyllipoteichoic acid (n=24), linked, D-alanine substituted + 24 Diphosphate  (cytosol)
   Genes: IGY_RS13725 or IGY_RS20775

29. isoheptadecanoyl-lipoteichoic acid synthesis (n=24), linked, N-acetylglucosamine substituted, EC 2.7.8.-
   Isoheptadecanoyllipoteichoic acid (n=24), linked, unsubstituted + 24 UDP-N-acetyl-alpha-D-glucosamine(2-) <=> 24 H+ + Isoheptadecanoyllipoteichoic acid (n=24), linked, N-acetyl-D-glucosamine + 24 UDP  (cytosol)
   Genes: IGY_RS01895

30. isopentadecanoyl-UDP-glucosyltransferase (monoglucosyl)
   1,2-Diisopentadecanoyl-sn-glycerol + UDPglucose <=> H+ + Monoglucosyl-1,2 diisopentadecanoylglycerol + UDP  (cytosol)
   Genes: IGY_RS25110

31. isopentadecanoyl-UDP-glucosyltransferase (diglucosyl)
   Monoglucosyl-1,2 diisopentadecanoylglycerol + UDPglucose <=> Diglucosyl-1,2 diisopentadecanoylglycerol + H+ + UDP  (cytosol)
   Genes: IGY_RS25110

32. isotetradecanoyl-UDP-glucosyltransferase (monoglucosyl)
   1,2-Diisotetradecanoyl-sn-glycerol + UDPglucose <=> H+ + Monoglucosyl-1,2 diisotetradecanoylglycerol + UDP  (cytosol)
   Genes: IGY_RS25110

33. isotetradecanoyl-UDP-glucosyltransferase (diglucosyl)
   Monoglucosyl-1,2 diisotetradecanoylglycerol + UDPglucose <=> Diglucosyl-1,2 diisotetradecanoylglycerol + H+ + UDP  (cytosol)
   Genes: IGY_RS25110

34. isohexadecanoyl-UDP-glucosyltransferase (monoglucosyl)
   1,2-Diisohexadecanoyl-sn-glycerol + UDPglucose <=> H+ + Monoglucosyl-1,2 diisohexadecanoylglycerol + UDP  (cytosol)
   Genes: IGY_RS25110

35. isohexadecanoyl-UDP-glucosyltransferase (diglucosyl)
   Monoglucosyl-1,2 diisohexadecanoylglycerol + UDPglucose <=> Diglucosyl-1,2 diisohexadecanoylglycerol + H+ + UDP  (cytosol)
   Genes: IGY_RS25110

36. Myristoyl-UDP-glucosyltransferase monoglucosyl
   1,2-Diacyl-sn-glycerol (ditetradecanoyl, n-C14:0) + UDPglucose <=> H+ + Monoglucosyl-1,2 dimyristoylglycerol + UDP  (cytosol)
   Genes: IGY_RS25110

37. Myristoyl-UDP-glucosyltransferase diglucosyl
   Monoglucosyl-1,2 dimyristoylglycerol + UDPglucose <=> Diglucosyl-1,2 dimyristoylglycerol + H+ + UDP  (cytosol)
   Genes: IGY_RS25110

38. dTDP-4-oxo-2,6-dideoxy-D-glucose 3,5-epimerase
   dTDP-4-oxo-2,6-dideoxy-D-glucose <=> dTDP-4-oxo-2,6-dideoxy-L-mannose  (cytosol)
   Genes: IGY_RS30765

39. dTDP-4-oxo-2,6-dideoxy-L-glucose epimerase
   dTDP-4-oxo-2,6-dideoxy-alpha-D-glucose <=> dTDP-4-oxo-2,6-dideoxy-L-glucose  (cytosol)
   Genes: IGY_RS30765

40. phosphoglucosamine mutase, EC 5.4.2.10
   D-Glucosamine 1-phosphate <=> D-Glucosamine 6-phosphate  (cytosol)
   Genes: 1053217.3.6105_3.peg

41. Palmitoyl-UDP-glucosyltransferase monoglucosyl
   1,2-Diacyl-sn-glycerol (dihexadecanoyl, n-C16:0) + UDPglucose <=> H+ + Monoglucosyl-1,2 dipalmitoylglycerol + UDP  (cytosol)
   Genes: IGY_RS25110

42. Palmitoyl-UDP-glucosyltransferase diglucosyl
   Monoglucosyl-1,2 dipalmitoylglycerol + UDPglucose <=> Diglucosyl-1,2 dipalmitoylglycerol + H+ + UDP  (cytosol)
   Genes: IGY_RS25110

43. Stearoyl-glycerol-3-phosphate O-acyltransferase
   Glycerol 3-phosphate + Stearoyl-CoA (n-C18:0CoA) => 1-octadecanoyl-sn-glycerol 3-phosphate + CoA  (cytosol)
   Genes: (WP_000610879.1 or WP_000258974.1) or (IGY_RS08440 and IGY_RS10055)

44. Stearoyl-UDP-glucosyltransferase monoglucosyl
   1,2-Diacyl-sn-glycerol (dioctadecanoyl, n-C18:0) + UDPglucose => H+ + Monoglucosyl-1,2 distearoylglycerol + UDP  (cytosol)
   Genes: IGY_RS25110

45. Stearoyl-UDP-glucosyltransferase diglucosyl
   Monoglucosyl-1,2 distearoylglycerol + UDPglucose => Diglucosyl-1,2 distearoylglycerol + H+ + UDP  (cytosol)
   Genes: IGY_RS25110

46. stearoyl-lipoteichoic acid synthesis (n=24), linked, unsubstituted, EC 2.7.8.12
   24 CDPglycerol + Diglucosyl-1,2 distearoylglycerol <=> 24 CMP + 24 H+ + Stearoyllipoteichoic acid (n=24), linked, unsubstituted  (cytosol)

47. Stearoyl-lipoteichoic acsd synthesis n=24 linked glucose substituted
   Stearoyllipoteichoic acid (n=24), linked, unsubstituted + 24 UDPglucose <=> 24 H+ + Stearoyllipoteichoic acid (n=24), linked, glucose substituted + 24 UDP  (cytosol)
   Genes: IGY_RS00770

48. Stearoyl-lipoteichoic acid synthesis n=24 unlinked D-alanine substituted
   24 D-alanine + 24 ATP + Stearoyllipoteichoic acid (n=24), linked, unsubstituted => 24 AMP + 24 H2O + 24 Diphosphate + Stearoyllipoteichoic acid (n=24), linked, D-alanine substituted  (cytosol)
   Genes: IGY_RS20775 or IGY_RS13725

49. stearoyl-lipoteichoic acid synthesis (n=24), linked, N-acetylglucosamine substituted, EC 2.7.8.-
   Stearoyllipoteichoic acid (n=24), linked, unsubstituted + 24 UDP-N-acetyl-alpha-D-glucosamine(2-) <=> 24 H+ + Stearoyllipoteichoic acid (n=24), linked, N-acetyl-D-glucosamine + 24 UDP  (cytosol)
   Genes: IGY_RS01895

50. Tetradecanoyl-CoA(myristoyl)-glycerol-3-phosphate O-acyltransferase
   Glycerol 3-phosphate + Tetradecanoyl-CoA (n-C14:0CoA) <=> 1-tetradecanoyl-sn-glycerol 3-phosphate + CoA  (cytosol)
   Genes: (WP_000610879.1 or WP_000258974.1) or (IGY_RS08440 and IGY_RS10055)

51. dTDP-4-amino-4,6-dideoxy-D-glucose transaminase, EC 2.6.1.59
   dTDP-4-dehydro-6-deoxy-alpha-D-glucose(2-) + L-glutamate => 2-Oxoglutarate + dTDP-4-amino-4,6-dideoxy-D-galactose  (cytosol)
   Genes: IGY_RS15700

52. dTDP-4-amino-4,6-dideoxy-D-glucose ammonia-lyase(dTDP-3-oxo-4,6-dideoxy-D-glucose-forming)
   dTDP-4-amino-4,6-dideoxy-D-galactose <=> dTDP-3-oxo-4,6-dideoxy-D-glucose + Ammonium  (cytosol)
   Genes: WP_016078047.1 or IGY_RS23030

53. DTDP-4-Dehydrorhamnose 3, 5-Epimerase, EC 5.1.3.13
   dTDP-4-dehydro-6-deoxy-alpha-D-glucose(2-) => dTDP-4-dehydro-6-deoxy-L-mannose(2-)  (cytosol)
   Genes: IGY_RS21490 or WP_000869412.1

54. anteisoheptadecanoyl-lipoteichoic acid synthesis (n=24), linked, unsubstituted, EC 2.7.8.12
   24 CDPglycerol + Diglucosyl-1,2 dianteisoheptadecanoylglycerol <=> Anteisoheptadecanoyllipoteichoic acid (n=24), linked, unsubstituted + 24 CMP + 24 H+  (cytosol)

55. Anteisoheptadecanoyl-lipoteichoic acid synthesis n=24 linked glucose substituted
   Anteisoheptadecanoyllipoteichoic acid (n=24), linked, unsubstituted + 24 UDPglucose <=> Anteisoheptadecanoyllipoteichoic acid (n=24), linked, glucose substituted + 24 H+ + 24 UDP  (cytosol)
   Genes: IGY_RS00770

56. Anteisoheptadecanoyl-lipoteichoic acid synthesis n=24 unlinked D-alanine substituted
   Anteisoheptadecanoyllipoteichoic acid (n=24), linked, unsubstituted + 24 D-alanine + 24 ATP => Anteisoheptadecanoyllipoteichoic acid (n=24), linked, D-alanine substituted + 24 AMP + 24 H2O + 24 Diphosphate  (cytosol)
   Genes: IGY_RS20775 or IGY_RS13725

57. anteisoheptadecanoyl-lipoteichoic acid synthesis (n=24), linked, N-acetylglucosamine substituted, EC 2.7.8.-
   Anteisoheptadecanoyllipoteichoic acid (n=24), linked, unsubstituted + 24 UDP-N-acetyl-alpha-D-glucosamine(2-) <=> Anteisoheptadecanoyllipoteichoic acid (n=24), linked, N-acetyl-D-glucosamine + 24 H+ + 24 UDP  (cytosol)
   Genes: IGY_RS01895

58. Myristoyl-lipoteichoic acid synthesis n=24 linked glucose substituted
   Myristoyllipoteichoic acid (n=24), linked, unsubstituted + 24 UDPglucose <=> 24 H+ + Myristoyllipoteichoic acid (n=24), linked, glucose substituted + 24 UDP  (cytosol)
   Genes: IGY_RS00770

59. Palmitoyl-lipoteichoic acid synthesis n=24 linked glucose substituted
   Palmitoyllipoteichoic acid (n=24), linked, unsubstituted + 24 UDPglucose <=> 24 H+ + Palmitoyllipoteichoic acid (n=24), linked, glucose substituted + 24 UDP  (cytosol)
   Genes: IGY_RS00770

60. Anteisopentadecanoyl-lipoteichoic acid synthesis n=24 linked glucose substituted
   Anteisopentadecanoyllipoteichoic acid (n=24), linked, unsubstituted + 24 UDPglucose <=> Anteisopentadecanoyllipoteichoic acid (n=24), linked, glucose substituted + 24 H+ + 24 UDP  (cytosol)
   Genes: IGY_RS00770

61. Isotetradecanoyl-lipoteichoic acid synthesis n=24 linked glucose substituted
   Isotetradecanoyllipoteichoic acid (n=24), linked, unsubstituted + 24 UDPglucose <=> 24 H+ + Isotetradecanoyllipoteichoic acid (n=24), linked, glucose substituted + 24 UDP  (cytosol)
   Genes: IGY_RS00770

62. Isopentadecanoyl-lipoteichoic acid synthesis n=24 linked glucose substituted
   Isopentadecanoyllipoteichoic acid (n=24), linked, unsubstituted + 24 UDPglucose <=> 24 H+ + Isopentadecanoyllipoteichoic acid (n=24), linked, glucose substituted + 24 UDP  (cytosol)
   Genes: IGY_RS00770

63. Isohexadecanoyl-lipoteichoic acid synthesis n=24 linked glucose substituted
   Isohexadecanoyllipoteichoic acid (n=24), linked, unsubstituted + 24 UDPglucose <=> 24 H+ + Isohexadecanoyllipoteichoic acid (n=24), linked, glucose substituted + 24 UDP  (cytosol)
   Genes: IGY_RS00770

64. Myristoyl-lipoteichoic acid synthesis n=24 unlinked D-alanine substituted
   24 D-alanine + 24 ATP + Myristoyllipoteichoic acid (n=24), linked, unsubstituted => 24 AMP + 24 H2O + Myristoyllipoteichoic acid (n=24), linked, D-alanine substituted + 24 Diphosphate  (cytosol)
   Genes: IGY_RS20775 or IGY_RS13725

65. Palmitoyl-lipoteichoic acid synthesis n=24 unlinked D-alanine substituted
   24 D-alanine + 24 ATP + Palmitoyllipoteichoic acid (n=24), linked, unsubstituted => 24 AMP + 24 H2O + Palmitoyllipoteichoic acid (n=24), linked, D-alanine substituted + 24 Diphosphate  (cytosol)
   Genes: IGY_RS20775 or IGY_RS13725

66. Anteisopentadecanoyl-lipoteichoic acid synthesis n=24 unlinked D-alanine substituted
   Anteisopentadecanoyllipoteichoic acid (n=24), linked, unsubstituted + 24 D-alanine + 24 ATP => Anteisopentadecanoyllipoteichoic acid (n=24), linked, D-alanine substituted + 24 AMP + 24 H2O + 24 Diphosphate  (cytosol)
   Genes: IGY_RS20775 or IGY_RS13725

67. Isotetradecanoyl-lipoteichoic acid synthesis n=24 unlinked D-alanine substituted
   24 D-alanine + 24 ATP + Isotetradecanoyllipoteichoic acid (n=24), linked, unsubstituted => 24 AMP + 24 H2O + Isotetradecanoyllipoteichoic acid (n=24), linked, D-alanine substituted + 24 Diphosphate  (cytosol)
   Genes: IGY_RS13725 or IGY_RS20775

68. Isopentadecanoyl-lipoteichoic acid synthesis n=24 unlinked D-alanine substituted
   24 D-alanine + 24 ATP + Isopentadecanoyllipoteichoic acid (n=24), linked, unsubstituted => 24 AMP + 24 H2O + Isopentadecanoyllipoteichoic acid (n=24), linked, D-alanine substituted + 24 Diphosphate  (cytosol)
   Genes: IGY_RS13725 or IGY_RS20775

69. Isohexadecanoyl-lipoteichoic acid synthesis n=24 unlinked D-alanine substituted
   24 D-alanine + 24 ATP + Isohexadecanoyllipoteichoic acid (n=24), linked, unsubstituted => 24 AMP + 24 H2O + Isohexadecanoyllipoteichoic acid (n=24), linked, D-alanine substituted + 24 Diphosphate  (cytosol)
   Genes: IGY_RS13725 or IGY_RS20775

70. myristoyl-lipoteichoic acid synthesis (n=24), linked, N-acetylglucosamine substituted, EC 2.7.8.-
   Myristoyllipoteichoic acid (n=24), linked, unsubstituted + 24 UDP-N-acetyl-alpha-D-glucosamine(2-) <=> 24 H+ + Myristoyllipoteichoic acid (n=24), linked, N-acetyl-D-glucosamine + 24 UDP  (cytosol)
   Genes: IGY_RS01895

71. palmitoyl-lipoteichoic acid synthesis (n=24), linked, N-acetylglucosamine substituted, EC 2.7.8.-
   Palmitoyllipoteichoic acid (n=24), linked, unsubstituted + 24 UDP-N-acetyl-alpha-D-glucosamine(2-) <=> 24 H+ + Palmitoyllipoteichoic acid (n=24), linked, N-acetyl-D-glucosamine + 24 UDP  (cytosol)
   Genes: IGY_RS01895

72. anteisopentadecanoyl-lipoteichoic acid synthesis (n=24), linked, N-acetylglucosamine substituted, EC 2.7.8.-
   Anteisopentadecanoyllipoteichoic acid (n=24), linked, unsubstituted + 24 UDP-N-acetyl-alpha-D-glucosamine(2-) <=> Anteisopentadecanoyllipoteichoic acid (n=24), linked, N-acetyl-D-glucosamine + 24 H+ + 24 UDP  (cytosol)
   Genes: IGY_RS01895

73. isotetradecanoyl-lipoteichoic acid synthesis (n=24), linked, N-acetylglucosamine substituted, EC 2.7.8.-
   Isotetradecanoyllipoteichoic acid (n=24), linked, unsubstituted + 24 UDP-N-acetyl-alpha-D-glucosamine(2-) <=> 24 H+ + Isotetradecanoyllipoteichoic acid (n=24), linked, N-acetyl-D-glucosamine + 24 UDP  (cytosol)
   Genes: IGY_RS01895

74. isopentadecanoyl-lipoteichoic acid synthesis (n=24), linked, N-acetylglucosamine substituted, EC 2.7.8.-
   Isopentadecanoyllipoteichoic acid (n=24), linked, unsubstituted + 24 UDP-N-acetyl-alpha-D-glucosamine(2-) <=> 24 H+ + Isopentadecanoyllipoteichoic acid (n=24), linked, N-acetyl-D-glucosamine + 24 UDP  (cytosol)
   Genes: IGY_RS01895

75. isohexadecanoyl-lipoteichoic acid synthesis (n=24), linked, N-acetylglucosamine substituted, EC 2.7.8.-
   Isohexadecanoyllipoteichoic acid (n=24), linked, unsubstituted + 24 UDP-N-acetyl-alpha-D-glucosamine(2-) <=> 24 H+ + Isohexadecanoyllipoteichoic acid (n=24), linked, N-acetyl-D-glucosamine + 24 UDP  (cytosol)
   Genes: IGY_RS01895

76. UDP-N-acetylenolpyruvoylglucosamine reductase, EC 1.1.1.158
   H+ + NADPH + UDP-N-acetyl-3-O-(1-carboxyvinyl)-D-glucosamine => NADP+ + UDP-N-acetylmuramate  (cytosol)
   Genes: IGY_RS02425 or WP_001057103.1 or IGY_RS19470 or WP_000946318.1 or WP_000437030.1 or IGY_RS08150

77. UDP-N-acetylmuramoyl-L-alanine synthetase, EC 6.3.2.8
   L-alanine + ATP + UDP-N-acetylmuramate => ADP + H+ + phosphate + UDP-N-acetylmuramoyl-L-alanine  (cytosol)
   Genes: IGY_RS04355

78. UDP-N-acetylmuramoyl-L-alanyl-D-glutamate synthetase, EC 6.3.2.9
   ATP + D-Glutamate + UDP-N-acetylmuramoyl-L-alanine => ADP + H+ + phosphate + UDP-N-acetylmuramoyl-L-alanyl-D-glutamate  (cytosol)
   Genes: IGY_RS08135 or WP_000860096.1

79. UDP-N-acetylmuramoyl-L-alanyl-D-glutamate:L-lysine ligase
   ATP + L-lysine + UDP-N-acetylmuramoyl-L-alanyl-D-glutamate <=> ADP + H+ + phosphate + UDP-N-acetylmuramoyl-L-alanyl-alpha-D-glutamyl-L-lysine  (cytosol)
   Genes: WP_000424202.1 or IGY_RS06380 or WP_000656859.1

80. UDP-N-acetylmuramoyl-L-alanyl-D-glutamyl-meso-2,6-diaminopimelate synthetase, EC 6.3.2.13
   meso-2,6-Diaminoheptanedioate + ATP + UDP-N-acetylmuramoyl-L-alanyl-D-glutamate => ADP + H+ + phosphate + UDP-N-acetylmuramoyl-L-alanyl-D-gamma-glutamyl-meso-2,6-diaminopimelate  (cytosol)
   Genes: IGY_RS08125

81. UDP-N-acetylmuramoyl-L-alanyl-D-glutamyl-meso-2,6-diaminopimeloyl-D-alanyl-D-alanine synthetase, EC 6.3.2.15
   D-Alanyl-D-alanine + ATP + UDP-N-acetylmuramoyl-L-alanyl-D-gamma-glutamyl-meso-2,6-diaminopimelate => ADP + H+ + phosphate + UDP-N-acetylmuramoyl-L-alanyl-D-glutamyl-meso-2,6-diaminopimeloyl-D-alanyl-D-alanine  (cytosol)

82. Undecaprenyl diphosphate synthase, EC 2.5.1.31
   Farnesyl diphosphate + 8 Isopentenyl diphosphate => 8 Diphosphate + Undecaprenyl diphosphate  (cytosol)
   Genes: IGY_RS08590

83. URFGTT, EC 2.1.1.-
   2-Octaprenyl-6-methoxy-1,4-benzoquinone + S-Adenosyl-L-methionine => 2-Octaprenyl-3-methyl-6-methoxy-1,4-benzoquinone + S-Adenosyl-L-homocysteine + H+  (cytosol)
   Genes: 1053217.3.3566_13.peg or 1053217.3.4098_13.peg

Genes: IGY_RS01895, WP_016078047.1, IGY_RS23030, IGY_RS20765, IGY_RS20760, IGY_RS20770, WP_000807310.1, IGY_RS13725, IGY_RS20775, WP_000424202.1, IGY_RS06380, WP_000656859.1, WP_000893058.1, IGY_RS08130, IGY_RS25925, WP_000625682.1, IGY_RS22950, WP_016078039.1, 1053217.3.30_5_4.peg, IGY_RS09565, WP_000610879.1, WP_000258974.1, IGY_RS08440, IGY_RS10055, IGY_RS25110, IGY_RS30765, IGY_RS20355, IGY_RS19890, IGY_RS00990, IGY_RS22120, 1053217.3.6105_3.peg, IGY_RS00770, WP_000730997.1, IGY_RS15700, IGY_RS21490, WP_000869412.1, IGY_RS19690, IGY_RS19695, IGY_RS29160, IGY_RS29170, IGY_RS08125, WP_000724741.1, IGY_RS09310, WP_014894899.1, WP_000047566.1, IGY_RS08145, IGY_RS06440, IGY_RS08135, WP_000860096.1, IGY_RS04355, IGY_RS02425, WP_001057103.1, IGY_RS19470, WP_000946318.1, WP_000437030.1, IGY_RS08150, WP_001110130.1, WP_000796263.1, IGY_RS25985, IGY_RS20700, WP_016078828.1, IGY_RS14430, WP_016078081.1, WP_001279949.1, IGY_RS24195, IGY_RS08590, 1053217.3.3566_13.peg, 1053217.3.4098_13.peg

Subsystem: Cell wall biosynthesis